One subsystem of 626937.0 (lanl/friendlyNets), a genome-scale metabolic model of Christensenella minuta: 3 reactions.
The model file names no subsystems; reactions are grouped by the subsystem or pathway that their identifiers have in BiGG, VMH, KEGG or MetaCyc, so a group may be only a fragment of its pathway.

- 1-4-Dihydroxy-2-naphthoate + Farnesylfarnesylgeraniol => 2-Demethylmenaquinol 8 + CO2 + PPi in the cytosol. 1,4-dihydroxy-2-naphthoate octaprenyltransferase (EC 2.5.1.74), no gene assigned.
- S-Adenosyl-L-methionine + 2-Demethylmenaquinol 8 => S-Adenosyl-homocysteine + H+ + Menaquinol 8 in the cytosol. S-adenosylmethione:2-demthylmenaquinole methyltransferase (menaquinone 8) (EC 2.1.1.163), no gene assigned.
- S-Adenosyl-L-methionine + 2-Octaprenyl-3-methyl-5-hydroxy-6-methoxy-1,4-benzoquinone => S-Adenosyl-homocysteine + H+ + Ubiquinol-8 in the cytosol. 5-demethylubiquinone-8 methyltransferase (EC 2.1.1.64), no gene assigned.

Subsystem: superpathway of chorismate metabolism